AGORA2 Salmonella enterica subsp enterica serovar Mbandaka str 2009K 0807: Tetrahydrobiopterin metabolism
Organism: Salmonella enterica subsp enterica serovar Mbandaka str 2009K 0807
3 reactions and 2 genes.

reaction | equation | compartment | EC | gene rule | PMID
DHPR: 6, 7-Dihydropteridine Reductase | 6,7-dihydrobiopterin + H+ + NADH => NAD+ + 5,6,7,8-tetrahydrobiopterin | cytosol | 1.5.1.34 | SEEM1958_RS17290 | -
GTPCI: GTP Cyclohydrolase I | GTP + H2O => 7,8-dihydroneopterin 3-triphosphate(4-) + Formate + H+ | cytosol | 3.5.4.16 | 1235459.3.3821_1.peg | -
r0398: NADPH:6, 7-Dihydropteridine Oxidoreductase Ec:1.5.1.34 | 6,7-dihydrobiopterin + H+ + NADPH => NADP+ + 5,6,7,8-tetrahydrobiopterin | cytosol | - | SEEM1958_RS17290 | -

Genes: SEEM1958_RS17290, 1235459.3.3821_1.peg